Cardiolipin Biosynthesis CL(18:4(6Z,9Z,12Z,15Z)/22:5(4Z,7Z,10Z,13Z,16Z)/18:4(6Z,9Z,12Z,15Z)/18:0) (SMP0661100)

Organism: Rattus norvegicus
Category: Metabolite Pathway / Metabolic

Description
Cardiolipin (CL) is an important component of the inner mitochondrial membrane where it constitutes about 20% of the total lipid composition. It is essential for the optimal function of numerous enzymes that are involved in mitochondrial energy metabolism (Wikipedia). Cardiolipin biosynthesis occurs mainly in the mitochondria, but there also exists an alternative synthesis route for CDP-diacylglycerol that takes place in the endoplasmic reticulum. This second route may supplement this pathway. All membrane-localized enzymes are coloured dark green in the image. First, dihydroxyacetone phosphate (or glycerone phosphate) from glycolysis is used by the cytosolic enzyme glycerol-3-phosphate dehydrogenase [NAD(+)] to synthesize sn-glycerol 3-phosphate. Second, the mitochondrial outer membrane enzyme glycerol-3-phosphate acyltransferase esterifies an acyl-group to the sn-1 position of sn-glycerol 3-phosphate to form 1-acyl-sn-glycerol 3-phosphate (lysophosphatidic acid or LPA). Third, the enzyme 1-acyl-sn-glycerol-3-phosphate acyltransferase converts LPA into phosphatidic acid (PA or 1,2-diacyl-sn-glycerol 3-phosphate) by esterifying an acyl-group to the sn-2 position of the glycerol backbone. PA is then transferred to the inner mitochondrial membrane to continue cardiolipin synthesis. Fourth, magnesium-dependent phosphatidate cytidylyltransferase catalyzes the conversion of PA into CDP-diacylglycerol. Fifth, CDP-diacylglycerol--glycerol-3-phosphate 3-phosphatidyltransferase synthesizes phosphatidylglycerophosphate (PGP). Sixth, phosphatidylglycerophosphatase and protein-tyrosine phosphatase dephosphorylates PGP to form phosphatidylglycerol (PG). Last, cardiolipin synthase catalyzes the synthesis of cardiolipin by transferring a phosphatidyl group from a second CDP-diacylglycerol to PG. It requires a divalent metal cation cofactor.

References
PMID 15057822, PMID 22673903, PMID 15489334, PMID 15632090